Arginine and proline metabolism in Gardnerella vaginalis
Subsystem of 2702.483 (emmamglass/bacterialvaginosis_interactions), a genome-scale metabolic model of Gardnerella vaginalis. It holds 10 reactions and 7 genes.
The model file names no subsystems; reactions are grouped by the subsystem or pathway that their identifiers have in BiGG, VMH, KEGG or MetaCyc, so a group may be only a fragment of its pathway.
Identifiers like gvg:HMPREF0421_20864 are KEGG genes, often of other species, which seem to stand in for this genome's matching genes.

1. Glutamate-5-Semialdehyde Dehydrogenase, Glyoxysome, EC 1.2.1.41
   NADPH + L-Glutamyl 5-phosphate + H+ -> NADP + L-Glutamate5-semialdehyde + Phosphate  (cytosol)
   Genes: gvg:HMPREF0421_20864

2. 4-Guanidinobutanamide amidohydrolase, EC 3.5.1.4
   4-Guanidinobutanamide + H2O -> 4-Guanidinobutanoate + NH3  (cytosol)
   Genes: lagg:B0E33_10030

3. Proline Racemase, EC 5.1.1.4
   L-Proline -> D-Proline  (cytosol)
   Genes: hdi:HDIA_0807

4. 1-pyrroline-5-carboxylate reductase, EC 1.5.1.2
   NADP + L-Proline <-> 1-Pyrroline-5-carboxylate + NADPH + 2 H+  (cytosol)
   Genes: gvh:HMPREF9231_0861

5. 1-pyrroline-5-carboxylate reductase, EC 1.5.1.2
   NAD + L-Proline <-> NADH + 2 H+ + 1-Pyrroline-5-carboxylate  (cytosol)
   Genes: gvh:HMPREF9231_0861

6. HPROa, EC 1.5.1.2
   trans-4-Hydroxy-L-proline + NAD <-> 3-Hydroxy-L-1-pyrroline-5-carboxylate + NADH + 2 H+  (cytosol)
   Genes: gvh:HMPREF9231_0861

7. L-hydroxyproline dehydrogenase (NADP), EC 1.5.1.2
   NADP + trans-4-Hydroxy-L-proline <-> NADPH + 2 H+ + 3-Hydroxy-L-1-pyrroline-5-carboxylate  (cytosol)
   Genes: gvh:HMPREF9231_0861

8. Amino-Acid N-Acetyltransferase, EC 2.3.1.1
   Acetyl-CoA + L-Glutamate -> N-Acetyl-L-glutamate + CoA + H+  (cytosol)
   Genes: cig:E7741_00380

9. rxn05124, EC 1.4.3.-, 1.4.3.M3
   gamma-L-Glutamylputrescine + H2O + O2 -> gamma-glutamyl-gamma-butyraldehyde + H2O2 + NH3  (cytosol)
   Genes: bac:BamMC406_5161

10. Acetyl-Coa:Putrescine N-Acetyltransferase, EC 2.3.1.57
   Putrescine + Acetyl-CoA -> N-Acetylputrescine + CoA + H+  (cytosol)
   Genes: frf:LO80_03075

Genes: gvg:HMPREF0421_20864, lagg:B0E33_10030, hdi:HDIA_0807, gvh:HMPREF9231_0861, cig:E7741_00380, bac:BamMC406_5161, frf:LO80_03075